Water-water cycle in an organism or community that the file does not name (part 141 of 206)
Subsystem of Model Exported from COBRA Toolbox (emilpaulitz/PCM), a genome-scale metabolic model of an organism or community that the file does not name. It holds 4779 reactions and 70 genes.

3255. photosystem II, EC 1.10.3.9
   2 H2O, water [chloroplast] + 4 H+, proton [chloroplast] + 4 Photon [chloroplast] + 2 Plastoquinone-9 [chloroplast] + 0.00847227 prot_G00024 [chloroplast] + 0.00585607 prot_G00137 [chloroplast] + 0.00852701 prot_G00232 [chloroplast] + 0.0043989 prot_G00284 [chloroplast] + 0.00411388 prot_G00503 [chloroplast] + 0.00354605 prot_G00579 [chloroplast] + 0.0105973 prot_G00800 [chloroplast] + 0.00334461 prot_G00816 [chloroplast] + 0.00747528 prot_G01199 [chloroplast] + 0.0106965 prot_G01588 [chloroplast] + 0.0170967 prot_G01601 [chloroplast] + 0.0266649 prot_G01619 [chloroplast] + 0.0033811 prot_G01684 [chloroplast] + 0.0144323 prot_P56761 [chloroplast] + 0.00342562 prot_P56779 [chloroplast] + 0.00150243 prot_P56781 [chloroplast] + 0.0025454 prot_P56782 [chloroplast] + 0.00239724 prot_P56790 [chloroplast] + 0.00163125 prot_P60129 [chloroplast] + 0.00139477 prot_P61839 [chloroplast] + 0.00161446 prot_P62095 [chloroplast] + 0.00152104 prot_P62100 [chloroplast] + 0.00138054 prot_P62109 [chloroplast] + 0.00172321 prot_P62113 [chloroplast] => O2, oxygen [chloroplast] + 4 H+, proton [thylakoidLumen] + 2 Plastoquinol-9 [chloroplast]
   Genes: ATTanz_1_CG10360 and ATTanz_1_CG10500 and ATTanz_1_CG11030 and ATTanz_1_CG11570 and ATTanz_1_1G15490 and ATTanz_1_1G42390 and ATTanz_1_1G59910 and ATTanz_1_1G70640 and ATTanz_1_2G14190 and ATTanz_1_2G29960 and ATTanz_1_3G30260 and ATTanz_1_3G46540 and ATTanz_1_4G14150 and AtCg00070 and AtCg00080 and AtCg00220 and AtCg00270 and AtCg00300 and AtCg00550 and AtCg00560 and AtCg00570 and AtCg00580 and AtCg00690 and AtCg00700

3256. photosystem II, EC 1.10.3.9
   2 H2O, water [chloroplast] + 4 H+, proton [chloroplast] + 4 Photon [chloroplast] + 2 Plastoquinone-9 [chloroplast] + 0.00847227 prot_G00024 [chloroplast] + 0.00585607 prot_G00137 [chloroplast] + 0.00852701 prot_G00232 [chloroplast] + 0.0043989 prot_G00284 [chloroplast] + 0.00411388 prot_G00503 [chloroplast] + 0.00354605 prot_G00579 [chloroplast] + 0.00334461 prot_G00816 [chloroplast] + 0.00721216 prot_G01079 [chloroplast] + 0.0106338 prot_G01365 [chloroplast] + 0.0106965 prot_G01588 [chloroplast] + 0.0170967 prot_G01673 [chloroplast] + 0.0033811 prot_G01765 [chloroplast] + 0.014829 prot_G01779 [chloroplast] + 0.0144323 prot_P56761 [chloroplast] + 0.00342562 prot_P56779 [chloroplast] + 0.00150243 prot_P56781 [chloroplast] + 0.0025454 prot_P56782 [chloroplast] + 0.00239724 prot_P56790 [chloroplast] + 0.00163125 prot_P60129 [chloroplast] + 0.00139477 prot_P61839 [chloroplast] + 0.00161446 prot_P62095 [chloroplast] + 0.00152104 prot_P62100 [chloroplast] + 0.00138054 prot_P62109 [chloroplast] + 0.00172321 prot_P62113 [chloroplast] => O2, oxygen [chloroplast] + 4 H+, proton [thylakoidLumen] + 2 Plastoquinol-9 [chloroplast]
   Genes: ATTanz_1_CG10360 and ATTanz_1_CG10430 and ATTanz_1_CG11250 and ATTanz_1_CG11360 and ATTanz_1_1G15490 and ATTanz_1_1G42390 and ATTanz_1_1G59910 and ATTanz_1_1G70640 and ATTanz_1_2G14190 and ATTanz_1_2G29960 and ATTanz_1_3G30260 and ATTanz_1_4G28350 and ATTanz_1_5G66040 and AtCg00070 and AtCg00080 and AtCg00220 and AtCg00270 and AtCg00300 and AtCg00550 and AtCg00560 and AtCg00570 and AtCg00580 and AtCg00690 and AtCg00700

3257. photosystem II, EC 1.10.3.9
   2 H2O, water [chloroplast] + 4 H+, proton [chloroplast] + 4 Photon [chloroplast] + 2 Plastoquinone-9 [chloroplast] + 0.00847227 prot_G00024 [chloroplast] + 0.00585607 prot_G00137 [chloroplast] + 0.00852701 prot_G00232 [chloroplast] + 0.0043989 prot_G00284 [chloroplast] + 0.00411388 prot_G00503 [chloroplast] + 0.00354605 prot_G00579 [chloroplast] + 0.0105973 prot_G00800 [chloroplast] + 0.00334461 prot_G00816 [chloroplast] + 0.00747528 prot_G01199 [chloroplast] + 0.0118793 prot_G01575 [chloroplast] + 0.0266649 prot_G01698 [chloroplast] + 0.0170967 prot_G01731 [chloroplast] + 0.0033811 prot_G01765 [chloroplast] + 0.0144323 prot_P56761 [chloroplast] + 0.00342562 prot_P56779 [chloroplast] + 0.00150243 prot_P56781 [chloroplast] + 0.0025454 prot_P56782 [chloroplast] + 0.00239724 prot_P56790 [chloroplast] + 0.00163125 prot_P60129 [chloroplast] + 0.00139477 prot_P61839 [chloroplast] + 0.00161446 prot_P62095 [chloroplast] + 0.00152104 prot_P62100 [chloroplast] + 0.00138054 prot_P62109 [chloroplast] + 0.00172321 prot_P62113 [chloroplast] => O2, oxygen [chloroplast] + 4 H+, proton [thylakoidLumen] + 2 Plastoquinol-9 [chloroplast]
   Genes: ATTanz_1_CG10110 and ATTanz_1_CG10540 and ATTanz_1_CG11360 and ATTanz_1_CG11450 and ATTanz_1_1G15490 and ATTanz_1_1G42390 and ATTanz_1_1G59910 and ATTanz_1_1G70640 and ATTanz_1_2G14190 and ATTanz_1_2G29960 and ATTanz_1_3G30260 and ATTanz_1_3G46540 and ATTanz_1_4G14150 and AtCg00070 and AtCg00080 and AtCg00220 and AtCg00270 and AtCg00300 and AtCg00550 and AtCg00560 and AtCg00570 and AtCg00580 and AtCg00690 and AtCg00700

3258. photosystem II, EC 1.10.3.9
   2 H2O, water [chloroplast] + 4 H+, proton [chloroplast] + 4 Photon [chloroplast] + 2 Plastoquinone-9 [chloroplast] + 0.00847227 prot_G00024 [chloroplast] + 0.00585607 prot_G00137 [chloroplast] + 0.00852701 prot_G00232 [chloroplast] + 0.0043989 prot_G00284 [chloroplast] + 0.00411388 prot_G00503 [chloroplast] + 0.00354605 prot_G00579 [chloroplast] + 0.0105973 prot_G00800 [chloroplast] + 0.00334461 prot_G00816 [chloroplast] + 0.00747528 prot_G01199 [chloroplast] + 0.0118793 prot_G01575 [chloroplast] + 0.0266649 prot_G01698 [chloroplast] + 0.0033811 prot_G01722 [chloroplast] + 0.0167511 prot_G01767 [chloroplast] + 0.0144323 prot_P56761 [chloroplast] + 0.00342562 prot_P56779 [chloroplast] + 0.00150243 prot_P56781 [chloroplast] + 0.0025454 prot_P56782 [chloroplast] + 0.00239724 prot_P56790 [chloroplast] + 0.00163125 prot_P60129 [chloroplast] + 0.00139477 prot_P61839 [chloroplast] + 0.00161446 prot_P62095 [chloroplast] + 0.00152104 prot_P62100 [chloroplast] + 0.00138054 prot_P62109 [chloroplast] + 0.00172321 prot_P62113 [chloroplast] => O2, oxygen [chloroplast] + 4 H+, proton [thylakoidLumen] + 2 Plastoquinol-9 [chloroplast]
   Genes: ATTanz_1_CG10110 and ATTanz_1_CG10540 and ATTanz_1_CG11350 and ATTanz_1_CG11460 and ATTanz_1_1G15490 and ATTanz_1_1G42390 and ATTanz_1_1G59910 and ATTanz_1_1G70640 and ATTanz_1_2G14190 and ATTanz_1_2G29960 and ATTanz_1_3G30260 and ATTanz_1_3G46540 and ATTanz_1_4G14150 and AtCg00070 and AtCg00080 and AtCg00220 and AtCg00270 and AtCg00300 and AtCg00550 and AtCg00560 and AtCg00570 and AtCg00580 and AtCg00690 and AtCg00700

3259. photosystem II, EC 1.10.3.9
   2 H2O, water [chloroplast] + 4 H+, proton [chloroplast] + 4 Photon [chloroplast] + 2 Plastoquinone-9 [chloroplast] + 0.00847227 prot_G00024 [chloroplast] + 0.00585607 prot_G00137 [chloroplast] + 0.00852701 prot_G00232 [chloroplast] + 0.0043989 prot_G00284 [chloroplast] + 0.00411388 prot_G00503 [chloroplast] + 0.00354605 prot_G00579 [chloroplast] + 0.0105973 prot_G00800 [chloroplast] + 0.00334461 prot_G00816 [chloroplast] + 0.00747528 prot_G01199 [chloroplast] + 0.0118793 prot_G01575 [chloroplast] + 0.0033811 prot_G01684 [chloroplast] + 0.0167511 prot_G01767 [chloroplast] + 0.014829 prot_G01779 [chloroplast] + 0.0144323 prot_P56761 [chloroplast] + 0.00342562 prot_P56779 [chloroplast] + 0.00150243 prot_P56781 [chloroplast] + 0.0025454 prot_P56782 [chloroplast] + 0.00239724 prot_P56790 [chloroplast] + 0.00163125 prot_P60129 [chloroplast] + 0.00139477 prot_P61839 [chloroplast] + 0.00161446 prot_P62095 [chloroplast] + 0.00152104 prot_P62100 [chloroplast] + 0.00138054 prot_P62109 [chloroplast] + 0.00172321 prot_P62113 [chloroplast] => O2, oxygen [chloroplast] + 4 H+, proton [thylakoidLumen] + 2 Plastoquinol-9 [chloroplast]
   Genes: ATTanz_1_CG10110 and ATTanz_1_CG10430 and ATTanz_1_CG11350 and ATTanz_1_CG11570 and ATTanz_1_1G15490 and ATTanz_1_1G42390 and ATTanz_1_1G59910 and ATTanz_1_1G70640 and ATTanz_1_2G14190 and ATTanz_1_2G29960 and ATTanz_1_3G30260 and ATTanz_1_3G46540 and ATTanz_1_4G14150 and AtCg00070 and AtCg00080 and AtCg00220 and AtCg00270 and AtCg00300 and AtCg00550 and AtCg00560 and AtCg00570 and AtCg00580 and AtCg00690 and AtCg00700

3260. photosystem II, EC 1.10.3.9
   2 H2O, water [chloroplast] + 4 H+, proton [chloroplast] + 4 Photon [chloroplast] + 2 Plastoquinone-9 [chloroplast] + 0.00847227 prot_G00024 [chloroplast] + 0.00585607 prot_G00137 [chloroplast] + 0.00852701 prot_G00232 [chloroplast] + 0.0043989 prot_G00284 [chloroplast] + 0.00411388 prot_G00503 [chloroplast] + 0.00354605 prot_G00579 [chloroplast] + 0.0105973 prot_G00800 [chloroplast] + 0.00334461 prot_G00816 [chloroplast] + 0.00747528 prot_G01199 [chloroplast] + 0.0266649 prot_G01619 [chloroplast] + 0.0033811 prot_G01684 [chloroplast] + 0.0118793 prot_G01726 [chloroplast] + 0.0167511 prot_G01767 [chloroplast] + 0.0144323 prot_P56761 [chloroplast] + 0.00342562 prot_P56779 [chloroplast] + 0.00150243 prot_P56781 [chloroplast] + 0.0025454 prot_P56782 [chloroplast] + 0.00239724 prot_P56790 [chloroplast] + 0.00163125 prot_P60129 [chloroplast] + 0.00139477 prot_P61839 [chloroplast] + 0.00161446 prot_P62095 [chloroplast] + 0.00152104 prot_P62100 [chloroplast] + 0.00138054 prot_P62109 [chloroplast] + 0.00172321 prot_P62113 [chloroplast] => O2, oxygen [chloroplast] + 4 H+, proton [thylakoidLumen] + 2 Plastoquinol-9 [chloroplast]
   Genes: ATTanz_1_CG10040 and ATTanz_1_CG10500 and ATTanz_1_CG11350 and ATTanz_1_CG11570 and ATTanz_1_1G15490 and ATTanz_1_1G42390 and ATTanz_1_1G59910 and ATTanz_1_1G70640 and ATTanz_1_2G14190 and ATTanz_1_2G29960 and ATTanz_1_3G30260 and ATTanz_1_3G46540 and ATTanz_1_4G14150 and AtCg00070 and AtCg00080 and AtCg00220 and AtCg00270 and AtCg00300 and AtCg00550 and AtCg00560 and AtCg00570 and AtCg00580 and AtCg00690 and AtCg00700

3261. photosystem II, EC 1.10.3.9
   2 H2O, water [chloroplast] + 4 H+, proton [chloroplast] + 4 Photon [chloroplast] + 2 Plastoquinone-9 [chloroplast] + 0.00847227 prot_G00024 [chloroplast] + 0.00585607 prot_G00137 [chloroplast] + 0.00852701 prot_G00232 [chloroplast] + 0.0043989 prot_G00284 [chloroplast] + 0.00411388 prot_G00503 [chloroplast] + 0.00354605 prot_G00579 [chloroplast] + 0.0105973 prot_G00800 [chloroplast] + 0.00334461 prot_G00816 [chloroplast] + 0.00747528 prot_G01199 [chloroplast] + 0.0106965 prot_G01588 [chloroplast] + 0.0170967 prot_G01639 [chloroplast] + 0.0033811 prot_G01684 [chloroplast] + 0.0266649 prot_G01696 [chloroplast] + 0.0144323 prot_P56761 [chloroplast] + 0.00342562 prot_P56779 [chloroplast] + 0.00150243 prot_P56781 [chloroplast] + 0.0025454 prot_P56782 [chloroplast] + 0.00239724 prot_P56790 [chloroplast] + 0.00163125 prot_P60129 [chloroplast] + 0.00139477 prot_P61839 [chloroplast] + 0.00161446 prot_P62095 [chloroplast] + 0.00152104 prot_P62100 [chloroplast] + 0.00138054 prot_P62109 [chloroplast] + 0.00172321 prot_P62113 [chloroplast] => O2, oxygen [chloroplast] + 4 H+, proton [thylakoidLumen] + 2 Plastoquinol-9 [chloroplast]
   Genes: ATTanz_1_CG10360 and ATTanz_1_CG10590 and ATTanz_1_CG10930 and ATTanz_1_CG11570 and ATTanz_1_1G15490 and ATTanz_1_1G42390 and ATTanz_1_1G59910 and ATTanz_1_1G70640 and ATTanz_1_2G14190 and ATTanz_1_2G29960 and ATTanz_1_3G30260 and ATTanz_1_3G46540 and ATTanz_1_4G14150 and AtCg00070 and AtCg00080 and AtCg00220 and AtCg00270 and AtCg00300 and AtCg00550 and AtCg00560 and AtCg00570 and AtCg00580 and AtCg00690 and AtCg00700

3262. photosystem II, EC 1.10.3.9
   2 H2O, water [chloroplast] + 4 H+, proton [chloroplast] + 4 Photon [chloroplast] + 2 Plastoquinone-9 [chloroplast] + 0.00847227 prot_G00024 [chloroplast] + 0.00585607 prot_G00137 [chloroplast] + 0.00852701 prot_G00232 [chloroplast] + 0.0043989 prot_G00284 [chloroplast] + 0.00411388 prot_G00503 [chloroplast] + 0.00354605 prot_G00579 [chloroplast] + 0.0105973 prot_G00800 [chloroplast] + 0.00334461 prot_G00816 [chloroplast] + 0.00747528 prot_G01199 [chloroplast] + 0.0118793 prot_G01589 [chloroplast] + 0.0033811 prot_G01664 [chloroplast] + 0.0266649 prot_G01698 [chloroplast] + 0.0167511 prot_G01767 [chloroplast] + 0.0144323 prot_P56761 [chloroplast] + 0.00342562 prot_P56779 [chloroplast] + 0.00150243 prot_P56781 [chloroplast] + 0.0025454 prot_P56782 [chloroplast] + 0.00239724 prot_P56790 [chloroplast] + 0.00163125 prot_P60129 [chloroplast] + 0.00139477 prot_P61839 [chloroplast] + 0.00161446 prot_P62095 [chloroplast] + 0.00152104 prot_P62100 [chloroplast] + 0.00138054 prot_P62109 [chloroplast] + 0.00172321 prot_P62113 [chloroplast] => O2, oxygen [chloroplast] + 4 H+, proton [thylakoidLumen] + 2 Plastoquinol-9 [chloroplast]
   Genes: ATTanz_1_CG10300 and ATTanz_1_CG10540 and ATTanz_1_CG11260 and ATTanz_1_CG11350 and ATTanz_1_1G15490 and ATTanz_1_1G42390 and ATTanz_1_1G59910 and ATTanz_1_1G70640 and ATTanz_1_2G14190 and ATTanz_1_2G29960 and ATTanz_1_3G30260 and ATTanz_1_3G46540 and ATTanz_1_4G14150 and AtCg00070 and AtCg00080 and AtCg00220 and AtCg00270 and AtCg00300 and AtCg00550 and AtCg00560 and AtCg00570 and AtCg00580 and AtCg00690 and AtCg00700

3263. photosystem II, EC 1.10.3.9
   2 H2O, water [chloroplast] + 4 H+, proton [chloroplast] + 4 Photon [chloroplast] + 2 Plastoquinone-9 [chloroplast] + 0.00847227 prot_G00024 [chloroplast] + 0.00585607 prot_G00137 [chloroplast] + 0.00852701 prot_G00232 [chloroplast] + 0.0043989 prot_G00284 [chloroplast] + 0.00411388 prot_G00503 [chloroplast] + 0.00354605 prot_G00579 [chloroplast] + 0.0105973 prot_G00800 [chloroplast] + 0.00334461 prot_G00816 [chloroplast] + 0.00747528 prot_G01199 [chloroplast] + 0.0118793 prot_G01589 [chloroplast] + 0.0170967 prot_G01673 [chloroplast] + 0.0266649 prot_G01698 [chloroplast] + 0.0033811 prot_G01765 [chloroplast] + 0.0144323 prot_P56761 [chloroplast] + 0.00342562 prot_P56779 [chloroplast] + 0.00150243 prot_P56781 [chloroplast] + 0.0025454 prot_P56782 [chloroplast] + 0.00239724 prot_P56790 [chloroplast] + 0.00163125 prot_P60129 [chloroplast] + 0.00139477 prot_P61839 [chloroplast] + 0.00161446 prot_P62095 [chloroplast] + 0.00152104 prot_P62100 [chloroplast] + 0.00138054 prot_P62109 [chloroplast] + 0.00172321 prot_P62113 [chloroplast] => O2, oxygen [chloroplast] + 4 H+, proton [thylakoidLumen] + 2 Plastoquinol-9 [chloroplast]
   Genes: ATTanz_1_CG10300 and ATTanz_1_CG10540 and ATTanz_1_CG11250 and ATTanz_1_CG11360 and ATTanz_1_1G15490 and ATTanz_1_1G42390 and ATTanz_1_1G59910 and ATTanz_1_1G70640 and ATTanz_1_2G14190 and ATTanz_1_2G29960 and ATTanz_1_3G30260 and ATTanz_1_3G46540 and ATTanz_1_4G14150 and AtCg00070 and AtCg00080 and AtCg00220 and AtCg00270 and AtCg00300 and AtCg00550 and AtCg00560 and AtCg00570 and AtCg00580 and AtCg00690 and AtCg00700

3264. photosystem II, EC 1.10.3.9
   2 H2O, water [chloroplast] + 4 H+, proton [chloroplast] + 4 Photon [chloroplast] + 2 Plastoquinone-9 [chloroplast] + 0.00847227 prot_G00024 [chloroplast] + 0.00585607 prot_G00137 [chloroplast] + 0.00852701 prot_G00232 [chloroplast] + 0.0043989 prot_G00284 [chloroplast] + 0.00411388 prot_G00503 [chloroplast] + 0.00354605 prot_G00579 [chloroplast] + 0.0105973 prot_G00800 [chloroplast] + 0.00334461 prot_G00816 [chloroplast] + 0.00747528 prot_G01199 [chloroplast] + 0.0118793 prot_G01589 [chloroplast] + 0.0266649 prot_G01698 [chloroplast] + 0.0170967 prot_G01731 [chloroplast] + 0.0033811 prot_G01740 [chloroplast] + 0.0144323 prot_P56761 [chloroplast] + 0.00342562 prot_P56779 [chloroplast] + 0.00150243 prot_P56781 [chloroplast] + 0.0025454 prot_P56782 [chloroplast] + 0.00239724 prot_P56790 [chloroplast] + 0.00163125 prot_P60129 [chloroplast] + 0.00139477 prot_P61839 [chloroplast] + 0.00161446 prot_P62095 [chloroplast] + 0.00152104 prot_P62100 [chloroplast] + 0.00138054 prot_P62109 [chloroplast] + 0.00172321 prot_P62113 [chloroplast] => O2, oxygen [chloroplast] + 4 H+, proton [thylakoidLumen] + 2 Plastoquinol-9 [chloroplast]
   Genes: ATTanz_1_CG10300 and ATTanz_1_CG10540 and ATTanz_1_CG11160 and ATTanz_1_CG11450 and ATTanz_1_1G15490 and ATTanz_1_1G42390 and ATTanz_1_1G59910 and ATTanz_1_1G70640 and ATTanz_1_2G14190 and ATTanz_1_2G29960 and ATTanz_1_3G30260 and ATTanz_1_3G46540 and ATTanz_1_4G14150 and AtCg00070 and AtCg00080 and AtCg00220 and AtCg00270 and AtCg00300 and AtCg00550 and AtCg00560 and AtCg00570 and AtCg00580 and AtCg00690 and AtCg00700

3265. photosystem II, EC 1.10.3.9
   2 H2O, water [chloroplast] + 4 H+, proton [chloroplast] + 4 Photon [chloroplast] + 2 Plastoquinone-9 [chloroplast] + 0.00847227 prot_G00024 [chloroplast] + 0.00585607 prot_G00137 [chloroplast] + 0.00852701 prot_G00232 [chloroplast] + 0.0043989 prot_G00284 [chloroplast] + 0.00411388 prot_G00503 [chloroplast] + 0.00354605 prot_G00579 [chloroplast] + 0.0105973 prot_G00800 [chloroplast] + 0.00334461 prot_G00816 [chloroplast] + 0.00747528 prot_G01199 [chloroplast] + 0.0118793 prot_G01589 [chloroplast] + 0.0266649 prot_G01698 [chloroplast] + 0.0170967 prot_G01717 [chloroplast] + 0.0033811 prot_G01722 [chloroplast] + 0.0144323 prot_P56761 [chloroplast] + 0.00342562 prot_P56779 [chloroplast] + 0.00150243 prot_P56781 [chloroplast] + 0.0025454 prot_P56782 [chloroplast] + 0.00239724 prot_P56790 [chloroplast] + 0.00163125 prot_P60129 [chloroplast] + 0.00139477 prot_P61839 [chloroplast] + 0.00161446 prot_P62095 [chloroplast] + 0.00152104 prot_P62100 [chloroplast] + 0.00138054 prot_P62109 [chloroplast] + 0.00172321 prot_P62113 [chloroplast] => O2, oxygen [chloroplast] + 4 H+, proton [thylakoidLumen] + 2 Plastoquinol-9 [chloroplast]
   Genes: ATTanz_1_CG10300 and ATTanz_1_CG10540 and ATTanz_1_CG11150 and ATTanz_1_CG11460 and ATTanz_1_1G15490 and ATTanz_1_1G42390 and ATTanz_1_1G59910 and ATTanz_1_1G70640 and ATTanz_1_2G14190 and ATTanz_1_2G29960 and ATTanz_1_3G30260 and ATTanz_1_3G46540 and ATTanz_1_4G14150 and AtCg00070 and AtCg00080 and AtCg00220 and AtCg00270 and AtCg00300 and AtCg00550 and AtCg00560 and AtCg00570 and AtCg00580 and AtCg00690 and AtCg00700

3266. photosystem II, EC 1.10.3.9
   2 H2O, water [chloroplast] + 4 H+, proton [chloroplast] + 4 Photon [chloroplast] + 2 Plastoquinone-9 [chloroplast] + 0.00847227 prot_G00024 [chloroplast] + 0.00585607 prot_G00137 [chloroplast] + 0.00852701 prot_G00232 [chloroplast] + 0.0043989 prot_G00284 [chloroplast] + 0.00411388 prot_G00503 [chloroplast] + 0.00354605 prot_G00579 [chloroplast] + 0.0105973 prot_G00800 [chloroplast] + 0.00334461 prot_G00816 [chloroplast] + 0.00747528 prot_G01199 [chloroplast] + 0.0118793 prot_G01589 [chloroplast] + 0.0033811 prot_G01684 [chloroplast] + 0.0170967 prot_G01717 [chloroplast] + 0.014829 prot_G01779 [chloroplast] + 0.0144323 prot_P56761 [chloroplast] + 0.00342562 prot_P56779 [chloroplast] + 0.00150243 prot_P56781 [chloroplast] + 0.0025454 prot_P56782 [chloroplast] + 0.00239724 prot_P56790 [chloroplast] + 0.00163125 prot_P60129 [chloroplast] + 0.00139477 prot_P61839 [chloroplast] + 0.00161446 prot_P62095 [chloroplast] + 0.00152104 prot_P62100 [chloroplast] + 0.00138054 prot_P62109 [chloroplast] + 0.00172321 prot_P62113 [chloroplast] => O2, oxygen [chloroplast] + 4 H+, proton [thylakoidLumen] + 2 Plastoquinol-9 [chloroplast]
   Genes: ATTanz_1_CG10300 and ATTanz_1_CG10430 and ATTanz_1_CG11150 and ATTanz_1_CG11570 and ATTanz_1_1G15490 and ATTanz_1_1G42390 and ATTanz_1_1G59910 and ATTanz_1_1G70640 and ATTanz_1_2G14190 and ATTanz_1_2G29960 and ATTanz_1_3G30260 and ATTanz_1_3G46540 and ATTanz_1_4G14150 and AtCg00070 and AtCg00080 and AtCg00220 and AtCg00270 and AtCg00300 and AtCg00550 and AtCg00560 and AtCg00570 and AtCg00580 and AtCg00690 and AtCg00700

3267. photosystem II, EC 1.10.3.9
   2 H2O, water [chloroplast] + 4 H+, proton [chloroplast] + 4 Photon [chloroplast] + 2 Plastoquinone-9 [chloroplast] + 0.00847227 prot_G00024 [chloroplast] + 0.00585607 prot_G00137 [chloroplast] + 0.00852701 prot_G00232 [chloroplast] + 0.0043989 prot_G00284 [chloroplast] + 0.00411388 prot_G00503 [chloroplast] + 0.00354605 prot_G00579 [chloroplast] + 0.00334461 prot_G00816 [chloroplast] + 0.00721216 prot_G01079 [chloroplast] + 0.0106338 prot_G01365 [chloroplast] + 0.0106965 prot_G01588 [chloroplast] + 0.0170967 prot_G01731 [chloroplast] + 0.0033811 prot_G01740 [chloroplast] + 0.014829 prot_G01779 [chloroplast] + 0.0144323 prot_P56761 [chloroplast] + 0.00342562 prot_P56779 [chloroplast] + 0.00150243 prot_P56781 [chloroplast] + 0.0025454 prot_P56782 [chloroplast] + 0.00239724 prot_P56790 [chloroplast] + 0.00163125 prot_P60129 [chloroplast] + 0.00139477 prot_P61839 [chloroplast] + 0.00161446 prot_P62095 [chloroplast] + 0.00152104 prot_P62100 [chloroplast] + 0.00138054 prot_P62109 [chloroplast] + 0.00172321 prot_P62113 [chloroplast] => O2, oxygen [chloroplast] + 4 H+, proton [thylakoidLumen] + 2 Plastoquinol-9 [chloroplast]
   Genes: ATTanz_1_CG10360 and ATTanz_1_CG10430 and ATTanz_1_CG11160 and ATTanz_1_CG11450 and ATTanz_1_1G15490 and ATTanz_1_1G42390 and ATTanz_1_1G59910 and ATTanz_1_1G70640 and ATTanz_1_2G14190 and ATTanz_1_2G29960 and ATTanz_1_3G30260 and ATTanz_1_4G28350 and ATTanz_1_5G66040 and AtCg00070 and AtCg00080 and AtCg00220 and AtCg00270 and AtCg00300 and AtCg00550 and AtCg00560 and AtCg00570 and AtCg00580 and AtCg00690 and AtCg00700

3268. photosystem II, EC 1.10.3.9
   2 H2O, water [chloroplast] + 4 H+, proton [chloroplast] + 4 Photon [chloroplast] + 2 Plastoquinone-9 [chloroplast] + 0.00847227 prot_G00024 [chloroplast] + 0.00585607 prot_G00137 [chloroplast] + 0.00852701 prot_G00232 [chloroplast] + 0.0043989 prot_G00284 [chloroplast] + 0.00411388 prot_G00503 [chloroplast] + 0.00354605 prot_G00579 [chloroplast] + 0.0105973 prot_G00800 [chloroplast] + 0.00334461 prot_G00816 [chloroplast] + 0.00747528 prot_G01199 [chloroplast] + 0.0033811 prot_G01684 [chloroplast] + 0.0266649 prot_G01698 [chloroplast] + 0.0118793 prot_G01706 [chloroplast] + 0.0170967 prot_G01717 [chloroplast] + 0.0144323 prot_P56761 [chloroplast] + 0.00342562 prot_P56779 [chloroplast] + 0.00150243 prot_P56781 [chloroplast] + 0.0025454 prot_P56782 [chloroplast] + 0.00239724 prot_P56790 [chloroplast] + 0.00163125 prot_P60129 [chloroplast] + 0.00139477 prot_P61839 [chloroplast] + 0.00161446 prot_P62095 [chloroplast] + 0.00152104 prot_P62100 [chloroplast] + 0.00138054 prot_P62109 [chloroplast] + 0.00172321 prot_P62113 [chloroplast] => O2, oxygen [chloroplast] + 4 H+, proton [thylakoidLumen] + 2 Plastoquinol-9 [chloroplast]
   Genes: ATTanz_1_CG10190 and ATTanz_1_CG10540 and ATTanz_1_CG11150 and ATTanz_1_CG11570 and ATTanz_1_1G15490 and ATTanz_1_1G42390 and ATTanz_1_1G59910 and ATTanz_1_1G70640 and ATTanz_1_2G14190 and ATTanz_1_2G29960 and ATTanz_1_3G30260 and ATTanz_1_3G46540 and ATTanz_1_4G14150 and AtCg00070 and AtCg00080 and AtCg00220 and AtCg00270 and AtCg00300 and AtCg00550 and AtCg00560 and AtCg00570 and AtCg00580 and AtCg00690 and AtCg00700

3269. photosystem II, EC 1.10.3.9
   2 H2O, water [chloroplast] + 4 H+, proton [chloroplast] + 4 Photon [chloroplast] + 2 Plastoquinone-9 [chloroplast] + 0.00847227 prot_G00024 [chloroplast] + 0.00585607 prot_G00137 [chloroplast] + 0.00852701 prot_G00232 [chloroplast] + 0.0043989 prot_G00284 [chloroplast] + 0.00411388 prot_G00503 [chloroplast] + 0.00354605 prot_G00579 [chloroplast] + 0.0105973 prot_G00800 [chloroplast] + 0.00334461 prot_G00816 [chloroplast] + 0.00747528 prot_G01199 [chloroplast] + 0.0118793 prot_G01575 [chloroplast] + 0.0033811 prot_G01722 [chloroplast] + 0.0170967 prot_G01731 [chloroplast] + 0.014829 prot_G01779 [chloroplast] + 0.0144323 prot_P56761 [chloroplast] + 0.00342562 prot_P56779 [chloroplast] + 0.00150243 prot_P56781 [chloroplast] + 0.0025454 prot_P56782 [chloroplast] + 0.00239724 prot_P56790 [chloroplast] + 0.00163125 prot_P60129 [chloroplast] + 0.00139477 prot_P61839 [chloroplast] + 0.00161446 prot_P62095 [chloroplast] + 0.00152104 prot_P62100 [chloroplast] + 0.00138054 prot_P62109 [chloroplast] + 0.00172321 prot_P62113 [chloroplast] => O2, oxygen [chloroplast] + 4 H+, proton [thylakoidLumen] + 2 Plastoquinol-9 [chloroplast]
   Genes: ATTanz_1_CG10110 and ATTanz_1_CG10430 and ATTanz_1_CG11450 and ATTanz_1_CG11460 and ATTanz_1_1G15490 and ATTanz_1_1G42390 and ATTanz_1_1G59910 and ATTanz_1_1G70640 and ATTanz_1_2G14190 and ATTanz_1_2G29960 and ATTanz_1_3G30260 and ATTanz_1_3G46540 and ATTanz_1_4G14150 and AtCg00070 and AtCg00080 and AtCg00220 and AtCg00270 and AtCg00300 and AtCg00550 and AtCg00560 and AtCg00570 and AtCg00580 and AtCg00690 and AtCg00700

3270. photosystem II, EC 1.10.3.9
   2 H2O, water [chloroplast] + 4 H+, proton [chloroplast] + 4 Photon [chloroplast] + 2 Plastoquinone-9 [chloroplast] + 0.00847227 prot_G00024 [chloroplast] + 0.00585607 prot_G00137 [chloroplast] + 0.00852701 prot_G00232 [chloroplast] + 0.0043989 prot_G00284 [chloroplast] + 0.00411388 prot_G00503 [chloroplast] + 0.00354605 prot_G00579 [chloroplast] + 0.0105973 prot_G00800 [chloroplast] + 0.00334461 prot_G00816 [chloroplast] + 0.00747528 prot_G01199 [chloroplast] + 0.0170967 prot_G01673 [chloroplast] + 0.0033811 prot_G01684 [chloroplast] + 0.0266649 prot_G01696 [chloroplast] + 0.0118793 prot_G01726 [chloroplast] + 0.0144323 prot_P56761 [chloroplast] + 0.00342562 prot_P56779 [chloroplast] + 0.00150243 prot_P56781 [chloroplast] + 0.0025454 prot_P56782 [chloroplast] + 0.00239724 prot_P56790 [chloroplast] + 0.00163125 prot_P60129 [chloroplast] + 0.00139477 prot_P61839 [chloroplast] + 0.00161446 prot_P62095 [chloroplast] + 0.00152104 prot_P62100 [chloroplast] + 0.00138054 prot_P62109 [chloroplast] + 0.00172321 prot_P62113 [chloroplast] => O2, oxygen [chloroplast] + 4 H+, proton [thylakoidLumen] + 2 Plastoquinol-9 [chloroplast]
   Genes: ATTanz_1_CG10040 and ATTanz_1_CG10590 and ATTanz_1_CG11250 and ATTanz_1_CG11570 and ATTanz_1_1G15490 and ATTanz_1_1G42390 and ATTanz_1_1G59910 and ATTanz_1_1G70640 and ATTanz_1_2G14190 and ATTanz_1_2G29960 and ATTanz_1_3G30260 and ATTanz_1_3G46540 and ATTanz_1_4G14150 and AtCg00070 and AtCg00080 and AtCg00220 and AtCg00270 and AtCg00300 and AtCg00550 and AtCg00560 and AtCg00570 and AtCg00580 and AtCg00690 and AtCg00700

3271. photosystem II, EC 1.10.3.9
   2 H2O, water [chloroplast] + 4 H+, proton [chloroplast] + 4 Photon [chloroplast] + 2 Plastoquinone-9 [chloroplast] + 0.00847227 prot_G00024 [chloroplast] + 0.00585607 prot_G00137 [chloroplast] + 0.00852701 prot_G00232 [chloroplast] + 0.0043989 prot_G00284 [chloroplast] + 0.00411388 prot_G00503 [chloroplast] + 0.00354605 prot_G00579 [chloroplast] + 0.0105973 prot_G00800 [chloroplast] + 0.00334461 prot_G00816 [chloroplast] + 0.00747528 prot_G01199 [chloroplast] + 0.0266649 prot_G01619 [chloroplast] + 0.0033811 prot_G01722 [chloroplast] + 0.0118793 prot_G01726 [chloroplast] + 0.0170967 prot_G01731 [chloroplast] + 0.0144323 prot_P56761 [chloroplast] + 0.00342562 prot_P56779 [chloroplast] + 0.00150243 prot_P56781 [chloroplast] + 0.0025454 prot_P56782 [chloroplast] + 0.00239724 prot_P56790 [chloroplast] + 0.00163125 prot_P60129 [chloroplast] + 0.00139477 prot_P61839 [chloroplast] + 0.00161446 prot_P62095 [chloroplast] + 0.00152104 prot_P62100 [chloroplast] + 0.00138054 prot_P62109 [chloroplast] + 0.00172321 prot_P62113 [chloroplast] => O2, oxygen [chloroplast] + 4 H+, proton [thylakoidLumen] + 2 Plastoquinol-9 [chloroplast]
   Genes: ATTanz_1_CG10040 and ATTanz_1_CG10500 and ATTanz_1_CG11450 and ATTanz_1_CG11460 and ATTanz_1_1G15490 and ATTanz_1_1G42390 and ATTanz_1_1G59910 and ATTanz_1_1G70640 and ATTanz_1_2G14190 and ATTanz_1_2G29960 and ATTanz_1_3G30260 and ATTanz_1_3G46540 and ATTanz_1_4G14150 and AtCg00070 and AtCg00080 and AtCg00220 and AtCg00270 and AtCg00300 and AtCg00550 and AtCg00560 and AtCg00570 and AtCg00580 and AtCg00690 and AtCg00700

3272. photosystem II, EC 1.10.3.9
   2 H2O, water [chloroplast] + 4 H+, proton [chloroplast] + 4 Photon [chloroplast] + 2 Plastoquinone-9 [chloroplast] + 0.00847227 prot_G00024 [chloroplast] + 0.00585607 prot_G00137 [chloroplast] + 0.00852701 prot_G00232 [chloroplast] + 0.0043989 prot_G00284 [chloroplast] + 0.00411388 prot_G00503 [chloroplast] + 0.00354605 prot_G00579 [chloroplast] + 0.0105973 prot_G00800 [chloroplast] + 0.00334461 prot_G00816 [chloroplast] + 0.00747528 prot_G01199 [chloroplast] + 0.0106965 prot_G01588 [chloroplast] + 0.0033811 prot_G01636 [chloroplast] + 0.0266649 prot_G01696 [chloroplast] + 0.0170967 prot_G01731 [chloroplast] + 0.0144323 prot_P56761 [chloroplast] + 0.00342562 prot_P56779 [chloroplast] + 0.00150243 prot_P56781 [chloroplast] + 0.0025454 prot_P56782 [chloroplast] + 0.00239724 prot_P56790 [chloroplast] + 0.00163125 prot_P60129 [chloroplast] + 0.00139477 prot_P61839 [chloroplast] + 0.00161446 prot_P62095 [chloroplast] + 0.00152104 prot_P62100 [chloroplast] + 0.00138054 prot_P62109 [chloroplast] + 0.00172321 prot_P62113 [chloroplast] => O2, oxygen [chloroplast] + 4 H+, proton [thylakoidLumen] + 2 Plastoquinol-9 [chloroplast]
   Genes: ATTanz_1_CG10360 and ATTanz_1_CG10590 and ATTanz_1_CG11040 and ATTanz_1_CG11450 and ATTanz_1_1G15490 and ATTanz_1_1G42390 and ATTanz_1_1G59910 and ATTanz_1_1G70640 and ATTanz_1_2G14190 and ATTanz_1_2G29960 and ATTanz_1_3G30260 and ATTanz_1_3G46540 and ATTanz_1_4G14150 and AtCg00070 and AtCg00080 and AtCg00220 and AtCg00270 and AtCg00300 and AtCg00550 and AtCg00560 and AtCg00570 and AtCg00580 and AtCg00690 and AtCg00700

3273. photosystem II, EC 1.10.3.9
   2 H2O, water [chloroplast] + 4 H+, proton [chloroplast] + 4 Photon [chloroplast] + 2 Plastoquinone-9 [chloroplast] + 0.00847227 prot_G00024 [chloroplast] + 0.00585607 prot_G00137 [chloroplast] + 0.00852701 prot_G00232 [chloroplast] + 0.0043989 prot_G00284 [chloroplast] + 0.00411388 prot_G00503 [chloroplast] + 0.00354605 prot_G00579 [chloroplast] + 0.0105973 prot_G00800 [chloroplast] + 0.00334461 prot_G00816 [chloroplast] + 0.00747528 prot_G01199 [chloroplast] + 0.0106965 prot_G01588 [chloroplast] + 0.0170967 prot_G01601 [chloroplast] + 0.0266649 prot_G01696 [chloroplast] + 0.0033811 prot_G01722 [chloroplast] + 0.0144323 prot_P56761 [chloroplast] + 0.00342562 prot_P56779 [chloroplast] + 0.00150243 prot_P56781 [chloroplast] + 0.0025454 prot_P56782 [chloroplast] + 0.00239724 prot_P56790 [chloroplast] + 0.00163125 prot_P60129 [chloroplast] + 0.00139477 prot_P61839 [chloroplast] + 0.00161446 prot_P62095 [chloroplast] + 0.00152104 prot_P62100 [chloroplast] + 0.00138054 prot_P62109 [chloroplast] + 0.00172321 prot_P62113 [chloroplast] => O2, oxygen [chloroplast] + 4 H+, proton [thylakoidLumen] + 2 Plastoquinol-9 [chloroplast]
   Genes: ATTanz_1_CG10360 and ATTanz_1_CG10590 and ATTanz_1_CG11030 and ATTanz_1_CG11460 and ATTanz_1_1G15490 and ATTanz_1_1G42390 and ATTanz_1_1G59910 and ATTanz_1_1G70640 and ATTanz_1_2G14190 and ATTanz_1_2G29960 and ATTanz_1_3G30260 and ATTanz_1_3G46540 and ATTanz_1_4G14150 and AtCg00070 and AtCg00080 and AtCg00220 and AtCg00270 and AtCg00300 and AtCg00550 and AtCg00560 and AtCg00570 and AtCg00580 and AtCg00690 and AtCg00700

3274. photosystem II, EC 1.10.3.9
   2 H2O, water [chloroplast] + 4 H+, proton [chloroplast] + 4 Photon [chloroplast] + 2 Plastoquinone-9 [chloroplast] + 0.00847227 prot_G00024 [chloroplast] + 0.00585607 prot_G00137 [chloroplast] + 0.00852701 prot_G00232 [chloroplast] + 0.0043989 prot_G00284 [chloroplast] + 0.00411388 prot_G00503 [chloroplast] + 0.00354605 prot_G00579 [chloroplast] + 0.0105973 prot_G00800 [chloroplast] + 0.00334461 prot_G00816 [chloroplast] + 0.00747528 prot_G01199 [chloroplast] + 0.0118793 prot_G01589 [chloroplast] + 0.0170967 prot_G01601 [chloroplast] + 0.0033811 prot_G01684 [chloroplast] + 0.0266649 prot_G01698 [chloroplast] + 0.0144323 prot_P56761 [chloroplast] + 0.00342562 prot_P56779 [chloroplast] + 0.00150243 prot_P56781 [chloroplast] + 0.0025454 prot_P56782 [chloroplast] + 0.00239724 prot_P56790 [chloroplast] + 0.00163125 prot_P60129 [chloroplast] + 0.00139477 prot_P61839 [chloroplast] + 0.00161446 prot_P62095 [chloroplast] + 0.00152104 prot_P62100 [chloroplast] + 0.00138054 prot_P62109 [chloroplast] + 0.00172321 prot_P62113 [chloroplast] => O2, oxygen [chloroplast] + 4 H+, proton [thylakoidLumen] + 2 Plastoquinol-9 [chloroplast]
   Genes: ATTanz_1_CG10300 and ATTanz_1_CG10540 and ATTanz_1_CG11030 and ATTanz_1_CG11570 and ATTanz_1_1G15490 and ATTanz_1_1G42390 and ATTanz_1_1G59910 and ATTanz_1_1G70640 and ATTanz_1_2G14190 and ATTanz_1_2G29960 and ATTanz_1_3G30260 and ATTanz_1_3G46540 and ATTanz_1_4G14150 and AtCg00070 and AtCg00080 and AtCg00220 and AtCg00270 and AtCg00300 and AtCg00550 and AtCg00560 and AtCg00570 and AtCg00580 and AtCg00690 and AtCg00700

3275. photosystem II, EC 1.10.3.9
   2 H2O, water [chloroplast] + 4 H+, proton [chloroplast] + 4 Photon [chloroplast] + 2 Plastoquinone-9 [chloroplast] + 0.00847227 prot_G00024 [chloroplast] + 0.00585607 prot_G00137 [chloroplast] + 0.00852701 prot_G00232 [chloroplast] + 0.0043989 prot_G00284 [chloroplast] + 0.00411388 prot_G00503 [chloroplast] + 0.00354605 prot_G00579 [chloroplast] + 0.0105973 prot_G00800 [chloroplast] + 0.00334461 prot_G00816 [chloroplast] + 0.00747528 prot_G01199 [chloroplast] + 0.0118793 prot_G01589 [chloroplast] + 0.0033811 prot_G01765 [chloroplast] + 0.0167511 prot_G01767 [chloroplast] + 0.014829 prot_G01779 [chloroplast] + 0.0144323 prot_P56761 [chloroplast] + 0.00342562 prot_P56779 [chloroplast] + 0.00150243 prot_P56781 [chloroplast] + 0.0025454 prot_P56782 [chloroplast] + 0.00239724 prot_P56790 [chloroplast] + 0.00163125 prot_P60129 [chloroplast] + 0.00139477 prot_P61839 [chloroplast] + 0.00161446 prot_P62095 [chloroplast] + 0.00152104 prot_P62100 [chloroplast] + 0.00138054 prot_P62109 [chloroplast] + 0.00172321 prot_P62113 [chloroplast] => O2, oxygen [chloroplast] + 4 H+, proton [thylakoidLumen] + 2 Plastoquinol-9 [chloroplast]
   Genes: ATTanz_1_CG10300 and ATTanz_1_CG10430 and ATTanz_1_CG11350 and ATTanz_1_CG11360 and ATTanz_1_1G15490 and ATTanz_1_1G42390 and ATTanz_1_1G59910 and ATTanz_1_1G70640 and ATTanz_1_2G14190 and ATTanz_1_2G29960 and ATTanz_1_3G30260 and ATTanz_1_3G46540 and ATTanz_1_4G14150 and AtCg00070 and AtCg00080 and AtCg00220 and AtCg00270 and AtCg00300 and AtCg00550 and AtCg00560 and AtCg00570 and AtCg00580 and AtCg00690 and AtCg00700

3276. photosystem II, EC 1.10.3.9
   2 H2O, water [chloroplast] + 4 H+, proton [chloroplast] + 4 Photon [chloroplast] + 2 Plastoquinone-9 [chloroplast] + 0.00847227 prot_G00024 [chloroplast] + 0.00585607 prot_G00137 [chloroplast] + 0.00852701 prot_G00232 [chloroplast] + 0.0043989 prot_G00284 [chloroplast] + 0.00411388 prot_G00503 [chloroplast] + 0.00354605 prot_G00579 [chloroplast] + 0.0105973 prot_G00800 [chloroplast] + 0.00334461 prot_G00816 [chloroplast] + 0.00747528 prot_G01199 [chloroplast] + 0.0118793 prot_G01589 [chloroplast] + 0.0033811 prot_G01664 [chloroplast] + 0.0170967 prot_G01731 [chloroplast] + 0.014829 prot_G01779 [chloroplast] + 0.0144323 prot_P56761 [chloroplast] + 0.00342562 prot_P56779 [chloroplast] + 0.00150243 prot_P56781 [chloroplast] + 0.0025454 prot_P56782 [chloroplast] + 0.00239724 prot_P56790 [chloroplast] + 0.00163125 prot_P60129 [chloroplast] + 0.00139477 prot_P61839 [chloroplast] + 0.00161446 prot_P62095 [chloroplast] + 0.00152104 prot_P62100 [chloroplast] + 0.00138054 prot_P62109 [chloroplast] + 0.00172321 prot_P62113 [chloroplast] => O2, oxygen [chloroplast] + 4 H+, proton [thylakoidLumen] + 2 Plastoquinol-9 [chloroplast]
   Genes: ATTanz_1_CG10300 and ATTanz_1_CG10430 and ATTanz_1_CG11260 and ATTanz_1_CG11450 and ATTanz_1_1G15490 and ATTanz_1_1G42390 and ATTanz_1_1G59910 and ATTanz_1_1G70640 and ATTanz_1_2G14190 and ATTanz_1_2G29960 and ATTanz_1_3G30260 and ATTanz_1_3G46540 and ATTanz_1_4G14150 and AtCg00070 and AtCg00080 and AtCg00220 and AtCg00270 and AtCg00300 and AtCg00550 and AtCg00560 and AtCg00570 and AtCg00580 and AtCg00690 and AtCg00700

3277. photosystem II, EC 1.10.3.9
   2 H2O, water [chloroplast] + 4 H+, proton [chloroplast] + 4 Photon [chloroplast] + 2 Plastoquinone-9 [chloroplast] + 0.00847227 prot_G00024 [chloroplast] + 0.00585607 prot_G00137 [chloroplast] + 0.00852701 prot_G00232 [chloroplast] + 0.0043989 prot_G00284 [chloroplast] + 0.00411388 prot_G00503 [chloroplast] + 0.00354605 prot_G00579 [chloroplast] + 0.0105973 prot_G00800 [chloroplast] + 0.00334461 prot_G00816 [chloroplast] + 0.00747528 prot_G01199 [chloroplast] + 0.0118793 prot_G01589 [chloroplast] + 0.0170967 prot_G01673 [chloroplast] + 0.0033811 prot_G01722 [chloroplast] + 0.014829 prot_G01779 [chloroplast] + 0.0144323 prot_P56761 [chloroplast] + 0.00342562 prot_P56779 [chloroplast] + 0.00150243 prot_P56781 [chloroplast] + 0.0025454 prot_P56782 [chloroplast] + 0.00239724 prot_P56790 [chloroplast] + 0.00163125 prot_P60129 [chloroplast] + 0.00139477 prot_P61839 [chloroplast] + 0.00161446 prot_P62095 [chloroplast] + 0.00152104 prot_P62100 [chloroplast] + 0.00138054 prot_P62109 [chloroplast] + 0.00172321 prot_P62113 [chloroplast] => O2, oxygen [chloroplast] + 4 H+, proton [thylakoidLumen] + 2 Plastoquinol-9 [chloroplast]
   Genes: ATTanz_1_CG10300 and ATTanz_1_CG10430 and ATTanz_1_CG11250 and ATTanz_1_CG11460 and ATTanz_1_1G15490 and ATTanz_1_1G42390 and ATTanz_1_1G59910 and ATTanz_1_1G70640 and ATTanz_1_2G14190 and ATTanz_1_2G29960 and ATTanz_1_3G30260 and ATTanz_1_3G46540 and ATTanz_1_4G14150 and AtCg00070 and AtCg00080 and AtCg00220 and AtCg00270 and AtCg00300 and AtCg00550 and AtCg00560 and AtCg00570 and AtCg00580 and AtCg00690 and AtCg00700